A KEGG organism pathway
Organism: Mycobacterium intracellulare ATCC 13950 (Prokaryotes > Bacteria > Actinomycetota > Mycobacterium)
The steps and any description are KEGG's general ones. This genome's genes are matched to them by orthology.

Reaction sequence 1
1) Sulfate => Adenylyl sulfate. ATP + Sulfate <=> Diphosphate + Adenylyl sulfate (R00529, EC 2.7.7.4). Catalysed by bifunctional enzyme CysN/CysC: OCU_15800; sulfate adenylyltransferase subunit 2: OCU_15790; sulfate adenylyltransferase: OCU_12290.
2) Adenylyl sulfate => 3'-Phosphoadenylyl sulfate. ATP + Adenylyl sulfate <=> ADP + 3'-Phosphoadenylyl sulfate (R00509, EC 2.7.1.25). Catalysed by adenylylsulfate kinase: OCU_12280; bifunctional enzyme CysN/CysC: OCU_15800.
3) 3'-Phosphoadenylyl sulfate => Sulfite. Thioredoxin + 3'-Phosphoadenylyl sulfate <=> Thioredoxin disulfide + Sulfite + Adenosine 3',5'-bisphosphate (R02021, EC 1.8.4.8). Catalysed by phosphoadenosine phosphosulfate reductase: OCU_18650.
4) Sulfite => Hydrogen sulfide. Hydrogen sulfide + 3 NADP+ + 3 H2O <=> Sulfite + 3 NADPH + 3 H+ (R00858, EC 1.8.1.2). Catalysed by sulfite reductase (NADPH) flavoprotein alpha-component: OCU_19950, OCU_20490. Alternatively: Hydrogen sulfide + 6 Oxidized ferredoxin + 3 H2O <=> Sulfite + 6 Reduced ferredoxin + 6 H+ (R00859, EC 1.8.7.1). Catalysed by sulfite reductase (ferredoxin): OCU_18660, OCU_21500.

Further reactions
* Hydrogen sulfide => L-Cysteine. O-Acetyl-L-serine + Hydrogen sulfide <=> L-Cysteine + Acetate (R00897, EC 2.5.1.47). Catalysed by cysteine synthase: OCU_03950, OCU_20440.

The pathway described above: Sulfur cycle - Mycobacterium intracellulare ATCC 13950
KEGG pathway mia01320
Class: Pathway map

Modules complete in this genome
* Cysteine biosynthesis, serine => cysteine (M00021)
* Assimilatory sulfate reduction, sulfate => H2S (M00176)
